Glycine, serine, alanine, and threonine metabolism in Bacillus toyonensis HuB4 10
Subsystem of AGORA2 Bacillus toyonensis HuB4 10, a genome-scale metabolic model of Bacillus toyonensis HuB4 10, version 2.01. It holds 22 reactions and 28 genes.

1. aspartate kinase, irreversible (ASPKi)
   L-aspartate + ATP -> 4-Phospho-L-aspartate + ADP  (cytosol)
   Genes: 1053210.3.1004.peg or 1053210.3.3016.peg

2. aspartate-semialdehyde dehydrogenase (ASAD), EC 1.2.1.11
   L-Aspartate 4-semialdehyde + NADP+ + phosphate <-> 4-Phospho-L-aspartate + H+ + NADPH  (cytosol)
   Genes: 1053210.3.1657_2.peg or 1053210.3.3017_2.peg

3. betaine-aldehyde dehydrogenase (BETALDHx), EC 1.2.1.8
   betaine aldehyde + H2O + NAD+ -> glycine betaine + 2 H+ + NADH  (cytosol)
   Genes: Bacillus_toyonensis_HuB4_10__.RAST.CDS.612 or Bacillus_toyonensis_HuB4_10__.RAST.CDS.2507

4. betaine-aldehyde dehydrogenase (BETALDHy), EC 1.2.1.8
   betaine aldehyde + H2O + NADP+ -> glycine betaine + 2 H+ + NADPH  (cytosol)
   Genes: Bacillus_toyonensis_HuB4_10__.RAST.CDS.612 or Bacillus_toyonensis_HuB4_10__.RAST.CDS.2507

5. pro-D[c]:oxygen oxidoreductase (deaminating) (D_PROHOX), EC 1.4.3.3
   O2 + D-proline -> 1-pyrroline-2-carboxylate + Hydrogen peroxide + H+  (cytosol)
   Genes: Bacillus_toyonensis_HuB4_10__.RAST.CDS.2082

6. Glycine Hydroxymethyltransferase, Reversible (GHMT2r), EC 2.1.2.1
   L-serine + 5,6,7,8-Tetrahydrofolate <-> Glycine + H2O + 5,10-Methylenetetrahydrofolate  (cytosol)
   Genes: 1053210.3.4502.peg

7. glycine-cleavage complex (GCCa), EC 1.4.4.2
   Glycine + H+ + Lipoylprotein -> S-Aminomethyldihydrolipoylprotein + CO2  (cytosol)
   Genes: Bacillus_toyonensis_HuB4_10__.RAST.CDS.3507 or Bacillus_toyonensis_HuB4_10__.RAST.CDS.3508

8. glycine cleavage complex (GCCb), EC 2.1.2.10
   S-Aminomethyldihydrolipoylprotein + 5,6,7,8-Tetrahydrofolate -> Dihydrolipolprotein + 5,10-Methylenetetrahydrofolate + Ammonium  (cytosol)
   Genes: Bacillus_toyonensis_HuB4_10__.RAST.CDS.4261 and Bacillus_toyonensis_HuB4_10__.RAST.CDS.3509

9. glycine-cleavage complex (GCCc), EC 1.8.1.4
   Dihydrolipolprotein + NAD+ -> H+ + Lipoylprotein + NADH  (cytosol)
   Genes: (Bacillus_toyonensis_HuB4_10__.RAST.CDS.4261 and unknown gene) or (Bacillus_toyonensis_HuB4_10__.RAST.CDS.3507 and Bacillus_toyonensis_HuB4_10__.RAST.CDS.4261 and Bacillus_toyonensis_HuB4_10__.RAST.CDS.3508)

10. glycine C-acetyltransferase irreversible (GLYATi)
   Acetyl-CoA + Glycine -> L-2-amino-3-oxobutanoic acid + CoA  (cytosol)
   Genes: 1053210.3.4845_4.peg

11. glycerate dehydrogenase (GLYD), EC 1.1.1.29
   H+ + 3-hydroxypyruvate + NADH <-> D-glycerate + NAD+  (cytosol)
   Genes: Bacillus_toyonensis_HuB4_10__.RAST.CDS.4174 or Bacillus_toyonensis_HuB4_10__.RAST.CDS.675

12. Glycerate dehydrogenase (NADP) (GLYDy), EC 1.1.1.79, 1.1.1.81
   H+ + 3-hydroxypyruvate + NADPH <-> D-glycerate + NADP+  (cytosol)
   Genes: Bacillus_toyonensis_HuB4_10__.RAST.CDS.675 or Bacillus_toyonensis_HuB4_10__.RAST.CDS.4174

13. homoserine dehydrogenase (NADH) (HSDx), EC 1.1.1.3
   L-homoserine + NAD+ <-> L-Aspartate 4-semialdehyde + H+ + NADH  (cytosol)
   Genes: 1053210.3.1178.peg or 1053210.3.1820.peg or 1053210.3.4586.peg

14. homoserine dehydrogenase (NADPH) (HSDy), EC 1.1.1.3
   L-homoserine + NADP+ <-> L-Aspartate 4-semialdehyde + H+ + NADPH  (cytosol)
   Genes: 1053210.3.1178.peg or 1053210.3.1820.peg or 1053210.3.4586.peg

15. homoserine kinase (HSK), EC 2.7.1.39
   ATP + L-homoserine -> ADP + H+ + O-phosphonato-L-homoserine(2-)  (cytosol)
   Genes: 1053210.3.1180_6.peg

16. Threonine Synthase (THRS), EC 4.2.3.1
   H2O + O-phosphonato-L-homoserine(2-) -> phosphate + L-threonine  (cytosol)
   Genes: 1053210.3.1179.peg

17. L-threonine dehydrogenase (THRD), EC 1.1.1.103
   NAD+ + L-threonine -> L-2-amino-3-oxobutanoic acid + H+ + NADH  (cytosol)
   Genes: 1053210.3.4844.peg

18. L-Threonine Deaminase (THRD_L), EC 4.3.1.19
   L-threonine -> 2-Oxobutanoate + Ammonium  (cytosol)
   Genes: 1053210.3.1040_3.peg or 1053210.3.5025_1.peg

19. 3-Phospho-D-glycerateNAD+ 2-oxidoreductase (PGCDr), EC 1.1.1.95
   3-Phospho-D-glycerate + NAD+ <-> 3-phosphonatooxypyruvate(3-) + H+ + NADH  (cytosol)
   Genes: 1053210.3.2443.peg

20. Phosphoserine Transaminase (PSERT), EC 2.6.1.52
   3-phosphonatooxypyruvate(3-) + L-glutamate -> 2-Oxoglutarate + O-Phospho-L-serine  (cytosol)
   Genes: 1053210.3.2444_2.peg

21. sarcosine oxidase (SARCOX), EC 1.5.3.1
   H2O + O2 + Sarcosine -> formaldehyde + Glycine + Hydrogen peroxide  (cytosol)
   Genes: unknown gene and (Bacillus_toyonensis_HuB4_10__.RAST.CDS.2086 or Bacillus_toyonensis_HuB4_10__.RAST.CDS.2087)

22. d_Serine deaminase (SERD_D), EC 4.3.1.18
   D-serine -> Ammonium + Pyruvate  (cytosol)
   Genes: Bacillus_toyonensis_HuB4_10__.RAST.CDS.984

Genes: 1053210.3.1657_2.peg, 1053210.3.3017_2.peg, 1053210.3.1004.peg, 1053210.3.3016.peg, Bacillus_toyonensis_HuB4_10__.RAST.CDS.612, Bacillus_toyonensis_HuB4_10__.RAST.CDS.2507, Bacillus_toyonensis_HuB4_10__.RAST.CDS.2082, Bacillus_toyonensis_HuB4_10__.RAST.CDS.3507, Bacillus_toyonensis_HuB4_10__.RAST.CDS.3508, Bacillus_toyonensis_HuB4_10__.RAST.CDS.4261, Bacillus_toyonensis_HuB4_10__.RAST.CDS.3509, 1053210.3.4502.peg, 1053210.3.4845_4.peg, Bacillus_toyonensis_HuB4_10__.RAST.CDS.4174, Bacillus_toyonensis_HuB4_10__.RAST.CDS.675, 1053210.3.1178.peg, 1053210.3.1820.peg, 1053210.3.4586.peg, 1053210.3.1180_6.peg, 1053210.3.2443.peg, 1053210.3.2444_2.peg, Bacillus_toyonensis_HuB4_10__.RAST.CDS.2086, Bacillus_toyonensis_HuB4_10__.RAST.CDS.2087, Bacillus_toyonensis_HuB4_10__.RAST.CDS.984, 1053210.3.4844.peg, 1053210.3.1040_3.peg, 1053210.3.5025_1.peg, 1053210.3.1179.peg